A KEGG organism pathway
Organism: Riemerella anatipestifer RA-GD (Prokaryotes > Bacteria > Bacteroidota > Riemerella)
The steps and any description are KEGG's general ones. This genome's genes are matched to them by orthology.

Reactions
- UDP-glucuronate <=> UDP-D-galacturonate (R01385, EC 5.1.3.6). Catalysed by UDP-glucuronate 4-epimerase: RIA_0873.
- L-Galactose => L-Galactono-1,4-lactone. L-Galactose + NAD+ <=> L-Galactono-1,4-lactone + NADH + H+ (R07675, EC 1.1.1.122). Catalysed by D-threo-aldose 1-dehydrogenase: RIA_0787.
- D-Glucuronolactone <=> D-Glucarate. D-Glucuronolactone + NAD+ + 2 H2O <=> D-Glucarate + NADH + H+ (R02957, EC 1.2.1.3). Catalysed by aldehyde dehydrogenase (NAD+): RIA_1194.
- 2,5-Dioxopentanoate <=> 2-Oxoglutarate. 2,5-Dioxopentanoate + NADP+ + H2O <=> 2-Oxoglutarate + NADPH + H+ (R00264, EC 1.2.1.3). Catalysed by aldehyde dehydrogenase (NAD+): RIA_1194.

The pathway described above: Ascorbate and aldarate metabolism - Riemerella anatipestifer RA-GD
KEGG pathway rar00053
Class: Metabolism > Carbohydrate metabolism
